# Lipoic acid metabolism - Thermoanaerobacter sp. X513
KEGG pathway thx00785
Organism: Thermoanaerobacter sp. X513 (Prokaryotes > Bacteria > Clostridia > Thermoanaerobacter)
Projected from a reference pathway through KEGG orthologs, so not all of it need apply to this organism.
Class: Metabolism > Metabolism of cofactors and vitamins

Lipoic acid biosynthesis, plants and bacteria, octanoyl-ACP => dihydrolipoyl-E2/H (module M00881, complete in this genome)
1. Octanoyl-[acp] => [Lipoyl-carrier protein E2]-N6-octanoyl-L-lysine. Octanoyl-[acp] + Lipoyl-carrier protein E2 <=> [Lipoyl-carrier protein E2]-N6-octanoyl-L-lysine + Acyl-carrier protein (R12427, EC 2.3.1.181). Catalysed by lipoyl(octanoyl) transferase: Thet_0900.
2. [Lipoyl-carrier protein E2]-N6-octanoyl-L-lysine => Enzyme N6-(dihydrolipoyl)lysine. [Lipoyl-carrier protein E2]-N6-octanoyl-L-lysine + [Fe-S] cluster scaffold protein carrying a [4Fe-4S]2+ cluster + 2 S-Adenosyl-L-methionine + 2 Reduced [2Fe-2S] ferredoxin + 8 H+ <=> Enzyme N6-(dihydrolipoyl)lysine + [Fe-S] cluster scaffold protein + 2 Hydrogen sulfide + 4 Fe2+ + 2 L-Methionine + 2 5'-Deoxyadenosine + 2 Oxidized [2Fe-2S] ferredoxin (R12423, EC 2.8.1.8). Catalysed by lipoyl synthase: Thet_0901.
3. From the substrate of step 1: Octanoyl-[acp] => [Glycine cleavage system H]-N6-octanoyl-L-lysine. Octanoyl-[acp] + Glycine cleavage system H <=> [Glycine cleavage system H]-N6-octanoyl-L-lysine + Acyl-carrier protein (R12428, EC 2.3.1.181). Catalysed by lipoyl(octanoyl) transferase: Thet_0900.
4. [Glycine cleavage system H]-N6-octanoyl-L-lysine => Dihydrolipoylprotein. [Glycine cleavage system H]-N6-octanoyl-L-lysine + [Fe-S] cluster scaffold protein carrying a [4Fe-4S]2+ cluster + 2 S-Adenosyl-L-methionine + 2 Reduced [2Fe-2S] ferredoxin + 8 H+ <=> Dihydrolipoylprotein + [Fe-S] cluster scaffold protein + 2 Hydrogen sulfide + 4 Fe2+ + 2 L-Methionine + 2 5'-Deoxyadenosine + 2 Oxidized [2Fe-2S] ferredoxin (R12424, EC 2.8.1.8). Catalysed by lipoyl synthase: Thet_0901.

Glycine cleavage system (module M00621, complete in this genome)
1. Glycine + Lipoylprotein <=> [Protein]-S8-aminomethyldihydrolipoyllysine + CO2 (R03425, EC 1.4.4.2). Catalysed by glycine cleavage system P protein (glycine dehydrogenase) subunit 1: Thet_0271; glycine cleavage system P protein (glycine dehydrogenase) subunit 2: Thet_0270.
2. [Protein]-S8-aminomethyldihydrolipoyllysine + Tetrahydrofolate <=> Dihydrolipoylprotein + 5,10-Methylenetetrahydrofolate + Ammonia (R04125, EC 2.1.2.10). Catalysed by glycine cleavage system T protein (aminomethyltransferase): Thet_0273.
3. Dihydrolipoylprotein <=> Lipoylprotein. Dihydrolipoylprotein + NAD+ <=> Lipoylprotein + NADH + H+ (R03815, EC 1.8.1.4). Catalysed by dihydrolipoyl dehydrogenase: Thet_0275, Thet_0899.
4. From the substrate of step 2: Glycine + Tetrahydrofolate => Ammonia + 5,10-Methylenetetrahydrofolate. Glycine + Tetrahydrofolate + NAD+ <=> 5,10-Methylenetetrahydrofolate + Ammonia + CO2 + NADH + H+ (R01221, EC 1.4.1.27). Catalysed by glycine cleavage system P protein (glycine dehydrogenase) subunit 1: Thet_0271; glycine cleavage system P protein (glycine dehydrogenase) subunit 2: Thet_0270; dihydrolipoyl dehydrogenase: Thet_0275, Thet_0899; glycine cleavage system T protein (aminomethyltransferase): Thet_0273; glycine cleavage system H protein: Thet_0272.

Further reactions
- [Dihydrolipoyllysine-residue acetyltransferase] S-acetyldihydrolipoyllysine => Acetyl-CoA + Enzyme N6-(dihydrolipoyl)lysine. Acetyl-CoA + Enzyme N6-(dihydrolipoyl)lysine <=> CoA + [Dihydrolipoyllysine-residue acetyltransferase] S-acetyldihydrolipoyllysine (R02569, EC 2.3.1.12). Catalysed by pyruvate dehydrogenase E2 component (dihydrolipoyllysine-residue acetyltransferase): Thet_0907.
- Enzyme N6-(dihydrolipoyl)lysine <=> Enzyme N6-(lipoyl)lysine. Enzyme N6-(dihydrolipoyl)lysine + NAD+ <=> Enzyme N6-(lipoyl)lysine + NADH + H+ (R07618, EC 1.8.1.4). Catalysed by dihydrolipoyl dehydrogenase: Thet_0275, Thet_0899.
- (R)-Lipoate => Lipoyl-AMP. ATP + (R)-Lipoate <=> Diphosphate + Lipoyl-AMP (R07770, EC 6.3.1.20). Catalysed by lipoate---protein ligase: Thet_0274.
- Octanoic acid => [Lipoyl-carrier protein E2]-N6-octanoyl-L-lysine. ATP + Octanoic acid + Lipoyl-carrier protein E2 <=> [Lipoyl-carrier protein E2]-N6-octanoyl-L-lysine + AMP + Diphosphate (R12429, EC 6.3.1.20). Catalysed by lipoate---protein ligase: Thet_0274.
- (R)-Lipoate => Lipoylprotein. ATP + (R)-Lipoate + Glycine cleavage system H <=> Lipoylprotein + AMP + Diphosphate (R12433, EC 6.3.1.20). Catalysed by lipoate---protein ligase: Thet_0274.
- Dihydrolipoate => Dihydrolipoyl-AMP. ATP + Dihydrolipoate <=> Dihydrolipoyl-AMP + Diphosphate (R12434). Catalysed by lipoate---protein ligase: Thet_0274.
- (R)-Lipoate => Enzyme N6-(lipoyl)lysine. ATP + (R)-Lipoate + Lipoyl-carrier protein E2 <=> Enzyme N6-(lipoyl)lysine + AMP + Diphosphate (R12449, EC 6.3.1.20). Catalysed by lipoate---protein ligase: Thet_0274.

Modules complete in this genome
- Glycine cleavage system (M00621)
- Pyruvate oxidation, pyruvate => acetyl-CoA (M00307)
- Lipoic acid biosynthesis, plants and bacteria, octanoyl-ACP => dihydrolipoyl-E2/H (M00881)
